bin6.mdl (vicru93/Community-scale-metabolic-modelling-in-AD): Fatty acid elongation
Organism: an organism or community that the file does not name
6 reactions and 1 gene.
The model file names no subsystems; reactions are grouped by the subsystem or pathway that their identifiers have in BiGG, VMH, KEGG or MetaCyc, so a group may be only a fragment of its pathway.

- CoA + 3-Oxooctanoyl-CoA => Acetyl-CoA + Hexanoyl-CoA in the cytosol. Hexanoyl-CoA:acetyl-CoA C-acyltransferase (EC 2.3.1.16), encoded by bin6_SPAdes_re-assembly_contigs.fa_assembly.RAST.CDS.264.
- Acetyl-CoA + Butyryl-CoA <=> CoA + 3-Oxohexanoyl-CoA in the cytosol. butanoyl-CoA:acetyl-CoA C-butanoyltransferase (EC 2.3.1.16, 2.3.1.9), encoded by bin6_SPAdes_re-assembly_contigs.fa_assembly.RAST.CDS.264 or bin6_SPAdes_re-assembly_contigs.fa_assembly.RAST.CDS.264.
- CoA + 3-Oxodecanoyl-CoA => Acetyl-CoA + Octanoyl-CoA in the cytosol. Octanoyl-CoA:acetyl-CoA C-acyltransferase (EC 2.3.1.16), encoded by bin6_SPAdes_re-assembly_contigs.fa_assembly.RAST.CDS.264.
- CoA + 3-Oxopalmitoyl-CoA => Acetyl-CoA + Myristoyl-CoA in the cytosol. myristoyl-CoA:acetylCoA C-myristoyltransferase (EC 2.3.1.155, 2.3.1.16), encoded by bin6_SPAdes_re-assembly_contigs.fa_assembly.RAST.CDS.264.
- CoA + 3-Oxododecanoyl-CoA => Acetyl-CoA + Decanoyl-CoA in the cytosol. Decanoyl-CoA:acetyl-CoA C-acyltransferase (EC 2.3.1.16), encoded by bin6_SPAdes_re-assembly_contigs.fa_assembly.RAST.CDS.264.
- CoA + 3-Oxotetradecanoyl-CoA => Acetyl-CoA + Lauroyl-CoA in the cytosol. Lauroyl-CoA:acetyl-CoA C-acyltransferase (EC 2.3.1.16), encoded by bin6_SPAdes_re-assembly_contigs.fa_assembly.RAST.CDS.264.